Cell wall biosynthesis in Bacillus amyloliquefaciens Y2
Subsystem of AGORA2 Bacillus amyloliquefaciens Y2, a genome-scale metabolic model of Bacillus amyloliquefaciens Y2, version 2.01. It holds 73 reactions and 32 genes.

1. CDP-glycerol polyglycerophosphate glycerophosphotransferase
   N-Acetyl-beta-D-mannosaminyl-1,4-N-acetyl-D- glucosaminyldiphosphoundecaprenol + 45 CDPglycerol <-> 45 CMP + 45 H+ + Prenol-45n teichoic acid  (cytosol)
   Genes: MUS_RS18190 and MUS_RS18170

2. D-alanine-polyphosphoribitol ligase
   45 D-alanine + 45 ATP + Prenol-45n teichoic acid -> 45 AMP + 45 H2O + 45 Diphosphate + Prenol-45n teichoic acid-alanine substituted  (cytosol)
   Genes: MUS_RS19590 and MUS_RS19600 and MUS_RS19595 and MUS_RS19585

3. Teichoic acid D-alanine substituted export
   Peptidoglycan polymer (n-1 subunits) + Prenol-45n teichoic acid-alanine substituted <-> glycerol teichoic acid (n=45), linked, D-ala substituted + Undecaprenyl phosphate  (cytosol)
   Genes: MUS_RS18165 and MUS_RS18160

4. UDP-N-acetylglucosamine:undecaprenylphosphate N-acetylglucosamine -1-phosphate transferase, EC 2.7.8.33
   UDP-N-acetyl-alpha-D-glucosamine(2-) + Undecaprenyl phosphate -> UMP + Undecaprenyl diphospho N-acetyl-glucosamine  (cytosol)
   Genes: MUS_RS18085

5. Minor teichoic acid synthesis (n=30)
   H2O + 30 UDP-N-acetyl-D-galactosamine(2-) + 30 UDPglucose <-> minor teichoic acid (acetylgalactosamine glucose phosphate, n=30) + 30 UDP + 30 UMP  (cytosol)

6. teichuronic acid n=45 unlinked GalNAc-GlcA repeated
   45 UDP-N-acetyl-D-galactosamine(2-) + 45 UDP-D-glucuronate <-> 45 H+ + teichuronic acid (GlcA + GalNac, 45 repeating unit) + 45 UDP + 45 UMP  (cytosol)
   Genes: MUS_RS18095 and MUS_RS18120 and unknown gene and MUS_RS18100 and MUS_RS18090 and MUS_RS18105

7. phospho-N-acetylmuramoyl-pentapeptide-transferase (gamma-glutamate), EC 2.7.8.13
   UDP-N-acetylmuramoyl-L-alanyl-gamma-D-glutamyl-L-lysyl-D-alanyl-D-alanine + Undecaprenyl phosphate -> Undecaprenyl-diphospho-N-acetylmuramoyl-L-alanyl-gamma-D-glutamyl-L-lysyl-D-alanyl-D-alanine + UMP  (cytosol)
   Genes: MUS_RS07810

8. UDP-N-acetylglucosamine-N-acetylmuramyl-(pentapeptide)pyrophosphoryl-undecaprenol N-acetylglucosamine transferase, EC 2.4.1.227
   Undecaprenyl-diphospho-N-acetylmuramoyl-L-alanyl-gamma-D-glutamyl-L-lysyl-D-alanyl-D-alanine + UDP-N-acetyl-alpha-D-glucosamine(2-) -> H+ + Undecaprenyl-diphospho-N-acetylmuramoyl-(N-acetylglucosamine)-L-alanyl-gamma-D-glutamyl-L-lysyl-D-alanyl-D-alanine + UDP  (cytosol)
   Genes: MUS_RS07825

9. glutamine synthetase (uaaGgla), EC 6.3.1.2
   ATP + Ammonium + Undecaprenyl-diphospho-N-acetylmuramoyl-(N-acetylglucosamine)-L-alanyl-gamma-D-glutamyl-L-lysyl-D-alanyl-D-alanine -> ADP + H+ + phosphate + Undecaprenyl-diphospho-N-acetylmuramoyl-(N-acetylglucosamine)-L-alanyl-D-isoglutaminyl-L-lysyl-D-alanyl-D-alanine  (cytosol)
   Genes: MUS_RS08965

10. phospho-N-acetylmuramoyl-pentapeptide-transferase (meso-2,6-diaminopimelate), EC 2.7.8.13
   Undecaprenyl phosphate + UDP-N-acetylmuramoyl-L-alanyl-D-glutamyl-meso-2,6-diaminopimeloyl-D-alanyl-D-alanine -> Undecaprenyl-diphospho-N-acetylmuramoyl-L-alanyl-D-glutamyl-meso-2,6-diaminopimeloyl-D-alanyl-D-alanine + UMP  (cytosol)
   Genes: MUS_RS07810

11. UDP-N-acetylglucosamine-N-acetylmuramyl-(pentapeptide)pyrophosphoryl-undecaprenol N-acetylglucosamine transferase, EC 2.4.1.227
   UDP-N-acetyl-alpha-D-glucosamine(2-) + Undecaprenyl-diphospho-N-acetylmuramoyl-L-alanyl-D-glutamyl-meso-2,6-diaminopimeloyl-D-alanyl-D-alanine -> H+ + Undecaprenyl-diphospho-N-acetylmuramoyl-(N-acetylglucosamine)-L-ala-D-glu-meso-2,6-diaminopimeloyl-D-ala-D-ala + UDP  (cytosol)
   Genes: MUS_RS07825

12. glutamine synthetase (uaagmda), EC 6.3.1.2
   ATP + Ammonium + Undecaprenyl-diphospho-N-acetylmuramoyl-(N-acetylglucosamine)-L-ala-D-glu-meso-2,6-diaminopimeloyl-D-ala-D-ala -> ADP + H+ + phosphate + Undecaprenyl-diphospho-N-acetylmuramoyl-(N-acetylglucosamine)-L-alanyl-D-glutaminyl-meso-2,6-diaminopimeloyl-D-alanyl-D-alanine  (cytosol)
   Genes: MUS_RS08965

13. Peptidoglycan subunit synthesis
   Peptidoglycan polymer (n-1 subunits) + H+ + Undecaprenyl-diphospho-N-acetylmuramoyl-(N-acetylglucosamine)-L-ala-D-glu-meso-2,6-diaminopimeloyl-D-ala-D-ala -> Peptidoglycan polymer (n subunits) + CO2 + Undecaprenyl diphosphate  (cytosol)
   Genes: MUS_RS19050 or MUS_RS16005 or MUS_RS11645 or MUS_RS05110

14. undecaprenyl-diphosphatase, EC 3.6.1.27
   H2O + Undecaprenyl diphosphate -> H+ + phosphate + Undecaprenyl phosphate  (cytosol)
   Genes: MUS_RS15825

15. Teichoic acid glucose substituted export
   Peptidoglycan polymer (n-1 subunits) + Prenol-45n teichoic acid-glucose substituted <-> glycerol teichoic acid (n=45), linked, glucose substituted + Undecaprenyl phosphate  (cytosol)
   Genes: MUS_RS18165 and MUS_RS18160

16. Teichoic acid unsubstituted export
   Peptidoglycan polymer (n-1 subunits) + Prenol-45n teichoic acid <-> glycerol teichoic acid (n=45), linked, unsubstituted + Undecaprenyl phosphate  (cytosol)
   Genes: MUS_RS18165 and MUS_RS18160

17. Polyglycerol-phosphate alpha-glucosyltransferase
   Prenol-45n teichoic acid + 45 UDPglucose <-> 45 H+ + Prenol-45n teichoic acid-glucose substituted + 45 UDP  (cytosol)

18. glucosamine-1-phosphate N-acetyltransferase, EC 2.3.1.157
   Acetyl-CoA + D-Glucosamine 1-phosphate -> N-Acetyl-D-glucosamine 1-phosphate + CoA + H+  (cytosol)
   Genes: MUS_RS00290 and MUS_RS00290

19. glutamine synthetase (uaaAgld), EC 6.3.1.2
   ATP + Ammonium + Undecaprenyl-diphospho-N-acetylmuramoyl-(N-acetylglucosamine)-L-alanyl-D-glutamyl-L-lysyl-D-alanyl-D-alanine -> ADP + H+ + phosphate + Undecaprenyl-diphospho-N-acetylmuramoyl-(N-acetylglucosamine)-L-alanyl-D-glutaminyl-L-lysyl-D-alanyl-D-alanine  (cytosol)
   Genes: MUS_RS08965

20. Hexadecanoyl(palmitoyl)-glycerol-3-phosphate O-acyltransferase
   Glycerol 3-phosphate + fa6coa,Iso-C16:0 CoA Isohexadecanoyl-CoA <-> 1-hexadecanoyl-sn-glycerol 3-phosphate + CoA  (cytosol)
   Genes: MUS_RS10220 and MUS_RS08155

21. isoheptadecanoyl-UDP-glucosyltransferase (monoglucosyl)
   1,2-Diisoheptadecanoyl-sn-glycerol + UDPglucose <-> H+ + Monoglucosyl-1,2 diisoheptadecanoylglycerol + UDP  (cytosol)
   Genes: MUS_RS11200

22. isoheptadecanoyl-UDP-glucosyltransferase (diglucosyl)
   Monoglucosyl-1,2 diisoheptadecanoylglycerol + UDPglucose <-> Diglucosyl-1,2 diisoheptadecanoylglycerol + H+ + UDP  (cytosol)
   Genes: MUS_RS11200

23. isoheptadecanoyl-lipoteichoic acid synthesis (n=24), linked, unsubstituted, EC 2.7.8.12
   24 CDPglycerol + Diglucosyl-1,2 diisoheptadecanoylglycerol <-> 24 CMP + 24 H+ + Isoheptadecanoyllipoteichoic acid (n=24), linked, unsubstituted  (cytosol)
   Genes: MUS_RS18170

24. Isoheptadecanoyl-lipoteichoic acid synthesis n=24 linked glucose substituted
   Isoheptadecanoyllipoteichoic acid (n=24), linked, unsubstituted + 24 UDPglucose <-> 24 H+ + Isoheptadecanoyllipoteichoic acid (n=24), linked, glucose substituted + 24 UDP  (cytosol)

25. Isoheptadecanoyl-lipoteichoic acid synthesis n=24 unlinked D-alanine substituted
   24 D-alanine + 24 ATP + Isoheptadecanoyllipoteichoic acid (n=24), linked, unsubstituted -> 24 AMP + 24 H2O + Isoheptadecanoyllipoteichoic acid (n=24), linked, D-alanine substituted + 24 Diphosphate  (cytosol)
   Genes: MUS_RS19600

26. isoheptadecanoyl-lipoteichoic acid synthesis (n=24), linked, N-acetylglucosamine substituted, EC 2.7.8.-
   Isoheptadecanoyllipoteichoic acid (n=24), linked, unsubstituted + 24 UDP-N-acetyl-alpha-D-glucosamine(2-) <-> 24 H+ + Isoheptadecanoyllipoteichoic acid (n=24), linked, N-acetyl-D-glucosamine + 24 UDP  (cytosol)
   Genes: MUS_RS18085

27. isopentadecanoyl-UDP-glucosyltransferase (monoglucosyl)
   1,2-Diisopentadecanoyl-sn-glycerol + UDPglucose <-> H+ + Monoglucosyl-1,2 diisopentadecanoylglycerol + UDP  (cytosol)
   Genes: MUS_RS11200

28. isopentadecanoyl-UDP-glucosyltransferase (diglucosyl)
   Monoglucosyl-1,2 diisopentadecanoylglycerol + UDPglucose <-> Diglucosyl-1,2 diisopentadecanoylglycerol + H+ + UDP  (cytosol)
   Genes: MUS_RS11200

29. isopentadecanoyl-lipoteichoic acid synthesis (n=24), linked, unsubstituted, EC 2.7.8.12
   24 CDPglycerol + Diglucosyl-1,2 diisopentadecanoylglycerol <-> 24 CMP + 24 H+ + Isopentadecanoyllipoteichoic acid (n=24), linked, unsubstituted  (cytosol)
   Genes: MUS_RS18170

30. Isopentadecanoyl-lipoteichoic acid synthesis n=24 unlinked D-alanine substituted
   24 D-alanine + 24 ATP + Isopentadecanoyllipoteichoic acid (n=24), linked, unsubstituted -> 24 AMP + 24 H2O + Isopentadecanoyllipoteichoic acid (n=24), linked, D-alanine substituted + 24 Diphosphate  (cytosol)
   Genes: MUS_RS19600

31. isopentadecanoyl-lipoteichoic acid synthesis (n=24), linked, N-acetylglucosamine substituted, EC 2.7.8.-
   Isopentadecanoyllipoteichoic acid (n=24), linked, unsubstituted + 24 UDP-N-acetyl-alpha-D-glucosamine(2-) <-> 24 H+ + Isopentadecanoyllipoteichoic acid (n=24), linked, N-acetyl-D-glucosamine + 24 UDP  (cytosol)
   Genes: MUS_RS18085

32. isotetradecanoyl-UDP-glucosyltransferase (monoglucosyl)
   1,2-Diisotetradecanoyl-sn-glycerol + UDPglucose <-> H+ + Monoglucosyl-1,2 diisotetradecanoylglycerol + UDP  (cytosol)
   Genes: MUS_RS11200

33. isotetradecanoyl-UDP-glucosyltransferase (diglucosyl)
   Monoglucosyl-1,2 diisotetradecanoylglycerol + UDPglucose <-> Diglucosyl-1,2 diisotetradecanoylglycerol + H+ + UDP  (cytosol)
   Genes: MUS_RS11200

34. isotetradecanoyl-lipoteichoic acid synthesis (n=24), linked, unsubstituted, EC 2.7.8.12
   24 CDPglycerol + Diglucosyl-1,2 diisotetradecanoylglycerol <-> 24 CMP + 24 H+ + Isotetradecanoyllipoteichoic acid (n=24), linked, unsubstituted  (cytosol)
   Genes: MUS_RS18170

35. Isotetradecanoyl-lipoteichoic acid synthesis n=24 unlinked D-alanine substituted
   24 D-alanine + 24 ATP + Isotetradecanoyllipoteichoic acid (n=24), linked, unsubstituted -> 24 AMP + 24 H2O + Isotetradecanoyllipoteichoic acid (n=24), linked, D-alanine substituted + 24 Diphosphate  (cytosol)
   Genes: MUS_RS19600

36. isotetradecanoyl-lipoteichoic acid synthesis (n=24), linked, N-acetylglucosamine substituted, EC 2.7.8.-
   Isotetradecanoyllipoteichoic acid (n=24), linked, unsubstituted + 24 UDP-N-acetyl-alpha-D-glucosamine(2-) <-> 24 H+ + Isotetradecanoyllipoteichoic acid (n=24), linked, N-acetyl-D-glucosamine + 24 UDP  (cytosol)
   Genes: MUS_RS18085

37. isohexadecanoyl-UDP-glucosyltransferase (monoglucosyl)
   1,2-Diisohexadecanoyl-sn-glycerol + UDPglucose <-> H+ + Monoglucosyl-1,2 diisohexadecanoylglycerol + UDP  (cytosol)
   Genes: MUS_RS11200

38. isohexadecanoyl-UDP-glucosyltransferase (diglucosyl)
   Monoglucosyl-1,2 diisohexadecanoylglycerol + UDPglucose <-> Diglucosyl-1,2 diisohexadecanoylglycerol + H+ + UDP  (cytosol)
   Genes: MUS_RS11200

39. isohexadecanoyl-lipoteichoic acid synthesis (n=24), linked, unsubstituted, EC 2.7.8.12
   24 CDPglycerol + Diglucosyl-1,2 diisohexadecanoylglycerol <-> 24 CMP + 24 H+ + Isohexadecanoyllipoteichoic acid (n=24), linked, unsubstituted  (cytosol)
   Genes: MUS_RS18170

40. Isohexadecanoyl-lipoteichoic acid synthesis n=24 unlinked D-alanine substituted
   24 D-alanine + 24 ATP + Isohexadecanoyllipoteichoic acid (n=24), linked, unsubstituted -> 24 AMP + 24 H2O + Isohexadecanoyllipoteichoic acid (n=24), linked, D-alanine substituted + 24 Diphosphate  (cytosol)
   Genes: MUS_RS19600

41. isohexadecanoyl-lipoteichoic acid synthesis (n=24), linked, N-acetylglucosamine substituted, EC 2.7.8.-
   Isohexadecanoyllipoteichoic acid (n=24), linked, unsubstituted + 24 UDP-N-acetyl-alpha-D-glucosamine(2-) <-> 24 H+ + Isohexadecanoyllipoteichoic acid (n=24), linked, N-acetyl-D-glucosamine + 24 UDP  (cytosol)
   Genes: MUS_RS18085

42. Myristoyl-UDP-glucosyltransferase monoglucosyl
   1,2-Diacyl-sn-glycerol (ditetradecanoyl, n-C14:0) + UDPglucose <-> H+ + Monoglucosyl-1,2 dimyristoylglycerol + UDP  (cytosol)
   Genes: MUS_RS11200

43. Myristoyl-UDP-glucosyltransferase diglucosyl
   Monoglucosyl-1,2 dimyristoylglycerol + UDPglucose <-> Diglucosyl-1,2 dimyristoylglycerol + H+ + UDP  (cytosol)
   Genes: MUS_RS11200

44. myristoyl-lipoteichoic acid synthesis (n=24), linked, unsubstituted, EC 2.7.8.12
   24 CDPglycerol + Diglucosyl-1,2 dimyristoylglycerol <-> 24 CMP + 24 H+ + Myristoyllipoteichoic acid (n=24), linked, unsubstituted  (cytosol)
   Genes: MUS_RS18170

45. Myristoyl-lipoteichoic acid synthesis n=24 unlinked D-alanine substituted
   24 D-alanine + 24 ATP + Myristoyllipoteichoic acid (n=24), linked, unsubstituted -> 24 AMP + 24 H2O + Myristoyllipoteichoic acid (n=24), linked, D-alanine substituted + 24 Diphosphate  (cytosol)
   Genes: MUS_RS19600

46. myristoyl-lipoteichoic acid synthesis (n=24), linked, N-acetylglucosamine substituted, EC 2.7.8.-
   Myristoyllipoteichoic acid (n=24), linked, unsubstituted + 24 UDP-N-acetyl-alpha-D-glucosamine(2-) <-> 24 H+ + Myristoyllipoteichoic acid (n=24), linked, N-acetyl-D-glucosamine + 24 UDP  (cytosol)
   Genes: MUS_RS18085

47. phosphoglucosamine mutase, EC 5.4.2.10
   D-Glucosamine 1-phosphate <-> D-Glucosamine 6-phosphate  (cytosol)
   Genes: MUS_RS01140

48. Palmitoyl-UDP-glucosyltransferase monoglucosyl
   1,2-Diacyl-sn-glycerol (dihexadecanoyl, n-C16:0) + UDPglucose <-> H+ + Monoglucosyl-1,2 dipalmitoylglycerol + UDP  (cytosol)
   Genes: MUS_RS11200

49. Palmitoyl-UDP-glucosyltransferase diglucosyl
   Monoglucosyl-1,2 dipalmitoylglycerol + UDPglucose <-> Diglucosyl-1,2 dipalmitoylglycerol + H+ + UDP  (cytosol)
   Genes: MUS_RS11200

50. palmitoyl-lipoteichoic acid synthesis (n=24), linked, unsubstituted, EC 2.7.8.12
   24 CDPglycerol + Diglucosyl-1,2 dipalmitoylglycerol <-> 24 CMP + 24 H+ + Palmitoyllipoteichoic acid (n=24), linked, unsubstituted  (cytosol)
   Genes: MUS_RS18170

51. Palmitoyl-lipoteichoic acid synthesis n=24 unlinked D-alanine substituted
   24 D-alanine + 24 ATP + Palmitoyllipoteichoic acid (n=24), linked, unsubstituted -> 24 AMP + 24 H2O + Palmitoyllipoteichoic acid (n=24), linked, D-alanine substituted + 24 Diphosphate  (cytosol)
   Genes: MUS_RS19600

52. palmitoyl-lipoteichoic acid synthesis (n=24), linked, N-acetylglucosamine substituted, EC 2.7.8.-
   Palmitoyllipoteichoic acid (n=24), linked, unsubstituted + 24 UDP-N-acetyl-alpha-D-glucosamine(2-) <-> 24 H+ + Palmitoyllipoteichoic acid (n=24), linked, N-acetyl-D-glucosamine + 24 UDP  (cytosol)
   Genes: MUS_RS18085

53. Stearoyl-glycerol-3-phosphate O-acyltransferase
   Glycerol 3-phosphate + Stearoyl-CoA (n-C18:0CoA) -> 1-octadecanoyl-sn-glycerol 3-phosphate + CoA  (cytosol)
   Genes: MUS_RS08155 and MUS_RS10220

54. Stearoyl-UDP-glucosyltransferase monoglucosyl
   1,2-Diacyl-sn-glycerol (dioctadecanoyl, n-C18:0) + UDPglucose -> H+ + Monoglucosyl-1,2 distearoylglycerol + UDP  (cytosol)
   Genes: MUS_RS11200

55. Stearoyl-UDP-glucosyltransferase diglucosyl
   Monoglucosyl-1,2 distearoylglycerol + UDPglucose -> Diglucosyl-1,2 distearoylglycerol + H+ + UDP  (cytosol)
   Genes: MUS_RS11200

56. stearoyl-lipoteichoic acid synthesis (n=24), linked, unsubstituted, EC 2.7.8.12
   24 CDPglycerol + Diglucosyl-1,2 distearoylglycerol <-> 24 CMP + 24 H+ + Stearoyllipoteichoic acid (n=24), linked, unsubstituted  (cytosol)
   Genes: MUS_RS18170

57. Stearoyl-lipoteichoic acsd synthesis n=24 linked glucose substituted
   Stearoyllipoteichoic acid (n=24), linked, unsubstituted + 24 UDPglucose <-> 24 H+ + Stearoyllipoteichoic acid (n=24), linked, glucose substituted + 24 UDP  (cytosol)

58. Stearoyl-lipoteichoic acid synthesis n=24 unlinked D-alanine substituted
   24 D-alanine + 24 ATP + Stearoyllipoteichoic acid (n=24), linked, unsubstituted -> 24 AMP + 24 H2O + 24 Diphosphate + Stearoyllipoteichoic acid (n=24), linked, D-alanine substituted  (cytosol)
   Genes: MUS_RS19600

59. stearoyl-lipoteichoic acid synthesis (n=24), linked, N-acetylglucosamine substituted, EC 2.7.8.-
   Stearoyllipoteichoic acid (n=24), linked, unsubstituted + 24 UDP-N-acetyl-alpha-D-glucosamine(2-) <-> 24 H+ + Stearoyllipoteichoic acid (n=24), linked, N-acetyl-D-glucosamine + 24 UDP  (cytosol)
   Genes: MUS_RS18085

60. Tetradecanoyl-CoA(myristoyl)-glycerol-3-phosphate O-acyltransferase
   Glycerol 3-phosphate + Tetradecanoyl-CoA (n-C14:0CoA) <-> 1-tetradecanoyl-sn-glycerol 3-phosphate + CoA  (cytosol)
   Genes: MUS_RS10220 and MUS_RS08155

61. anteisopentadecanoyl-lipoteichoic acid synthesis (n=24), linked, unsubstituted, EC 2.7.8.12
   24 CDPglycerol + Diglucosyl-1,2 dianteisopentadecanoylglycerol <-> Anteisopentadecanoyllipoteichoic acid (n=24), linked, unsubstituted + 24 CMP + 24 H+  (cytosol)
   Genes: MUS_RS18170

62. Anteisopentadecanoyl-lipoteichoic acid synthesis n=24 unlinked D-alanine substituted
   Anteisopentadecanoyllipoteichoic acid (n=24), linked, unsubstituted + 24 D-alanine + 24 ATP -> Anteisopentadecanoyllipoteichoic acid (n=24), linked, D-alanine substituted + 24 AMP + 24 H2O + 24 Diphosphate  (cytosol)
   Genes: MUS_RS19600

63. anteisopentadecanoyl-lipoteichoic acid synthesis (n=24), linked, N-acetylglucosamine substituted, EC 2.7.8.-
   Anteisopentadecanoyllipoteichoic acid (n=24), linked, unsubstituted + 24 UDP-N-acetyl-alpha-D-glucosamine(2-) <-> Anteisopentadecanoyllipoteichoic acid (n=24), linked, N-acetyl-D-glucosamine + 24 H+ + 24 UDP  (cytosol)
   Genes: MUS_RS18085

64. anteisoheptadecanoyl-lipoteichoic acid synthesis (n=24), linked, unsubstituted, EC 2.7.8.12
   24 CDPglycerol + Diglucosyl-1,2 dianteisoheptadecanoylglycerol <-> Anteisoheptadecanoyllipoteichoic acid (n=24), linked, unsubstituted + 24 CMP + 24 H+  (cytosol)
   Genes: MUS_RS18170

65. Anteisoheptadecanoyl-lipoteichoic acid synthesis n=24 linked glucose substituted
   Anteisoheptadecanoyllipoteichoic acid (n=24), linked, unsubstituted + 24 UDPglucose <-> Anteisoheptadecanoyllipoteichoic acid (n=24), linked, glucose substituted + 24 H+ + 24 UDP  (cytosol)

66. Anteisoheptadecanoyl-lipoteichoic acid synthesis n=24 unlinked D-alanine substituted
   Anteisoheptadecanoyllipoteichoic acid (n=24), linked, unsubstituted + 24 D-alanine + 24 ATP -> Anteisoheptadecanoyllipoteichoic acid (n=24), linked, D-alanine substituted + 24 AMP + 24 H2O + 24 Diphosphate  (cytosol)
   Genes: MUS_RS19600

67. anteisoheptadecanoyl-lipoteichoic acid synthesis (n=24), linked, N-acetylglucosamine substituted, EC 2.7.8.-
   Anteisoheptadecanoyllipoteichoic acid (n=24), linked, unsubstituted + 24 UDP-N-acetyl-alpha-D-glucosamine(2-) <-> Anteisoheptadecanoyllipoteichoic acid (n=24), linked, N-acetyl-D-glucosamine + 24 H+ + 24 UDP  (cytosol)
   Genes: MUS_RS18085

68. UDP-N-acetylenolpyruvoylglucosamine reductase, EC 1.1.1.158
   H+ + NADPH + UDP-N-acetyl-3-O-(1-carboxyvinyl)-D-glucosamine -> NADP+ + UDP-N-acetylmuramate  (cytosol)
   Genes: MUS_RS07830

69. UDP-N-acetylmuramoyl-L-alanine synthetase, EC 6.3.2.8
   L-alanine + ATP + UDP-N-acetylmuramate -> ADP + H+ + phosphate + UDP-N-acetylmuramoyl-L-alanine  (cytosol)
   Genes: MUS_RS15170

70. UDP-N-acetylmuramoyl-L-alanyl-D-glutamate synthetase, EC 6.3.2.9
   ATP + D-Glutamate + UDP-N-acetylmuramoyl-L-alanine -> ADP + H+ + phosphate + UDP-N-acetylmuramoyl-L-alanyl-D-glutamate  (cytosol)
   Genes: MUS_RS07815

71. UDP-N-acetylmuramoyl-L-alanyl-D-glutamyl-meso-2,6-diaminopimelate synthetase, EC 6.3.2.13
   meso-2,6-Diaminoheptanedioate + ATP + UDP-N-acetylmuramoyl-L-alanyl-D-glutamate -> ADP + H+ + phosphate + UDP-N-acetylmuramoyl-L-alanyl-D-gamma-glutamyl-meso-2,6-diaminopimelate  (cytosol)
   Genes: MUS_RS07805

72. UDP-N-acetylmuramoyl-L-alanyl-D-glutamyl-meso-2,6-diaminopimeloyl-D-alanyl-D-alanine synthetase, EC 6.3.2.15
   D-Alanyl-D-alanine + ATP + UDP-N-acetylmuramoyl-L-alanyl-D-gamma-glutamyl-meso-2,6-diaminopimelate -> ADP + H+ + phosphate + UDP-N-acetylmuramoyl-L-alanyl-D-glutamyl-meso-2,6-diaminopimeloyl-D-alanyl-D-alanine  (cytosol)

73. Undecaprenyl diphosphate synthase, EC 2.5.1.31
   Farnesyl diphosphate + 8 Isopentenyl diphosphate -> 8 Diphosphate + Undecaprenyl diphosphate  (cytosol)
   Genes: MUS_RS08480